A KEGG organism pathway
Organism: Escherichia coli ABU 83972 (Prokaryotes > Bacteria > Enterobacteria > Escherichia)
Projected from a reference pathway through KEGG orthologs, so not all of it need apply to this organism.

## Genes
* nudH (ECABU_c31270): (Di)nucleoside polyphosphate hydrolase [K08311; EC 3.6.1.-]
* rne (ECABU_c12980): ribonuclease E [K08300; EC 3.1.26.12]
* rhlB (ECABU_c42600): putative ATP-dependent RNA helicase [K03732; EC 5.6.2.7]
* eno (ECABU_c30500): enolase [K01689; EC 4.2.1.11]
* pnp (ECABU_c35760): polyribonucleotide nucleotidyltransferase [K00962; EC 2.7.7.8]
* rhlE (ECABU_c08390): ATP-dependent RNA helicase [K11927; EC 5.6.2.7]
* vacB (ECABU_c47370): ribonuclease R [K12573; EC 3.1.13.1]
* deaD (ECABU_c35730): cold-shock DeaD box ATP-dependent RNA helicase [K05592; EC 5.6.2.7]
* ECABU_c38650: ATP-dependent DNA helicase [K03654; EC 5.6.2.4]
* recQ (ECABU_c43040): ATP-dependent DNA helicase RecQ [K03654; EC 5.6.2.4]
* rho (ECABU_c42620): transcription termination factor Rho [K03628]
* pfkA (ECABU_c44210): 6-phosphofructokinase isozyme 1 [K00850; EC 2.7.1.11]
* dnaK (ECABU_c00150): chaperone protein DnaK [K04043]
* groEL (ECABU_c46990): GroEL, chaperone Hsp60 [K04077; EC 5.6.1.7]
* hfq (ECABU_c47300): Hfq subunit of RNA-binding homohexamer that affects many cellular processes [K03666]
* ppk (ECABU_c28010): polyphosphate kinase [K00937; EC 2.7.4.1]
* pcnB (ECABU_c01580): poly(A) polymerase [K00970; EC 2.7.7.19]

The pathway described above: RNA degradation - Escherichia coli ABU 83972
KEGG pathway eab03018
Class: Genetic Information Processing > Folding, sorting and degradation
